Cardiolipin Biosynthesis CL(20:2(11Z,14Z)/16:0/22:5(4Z,7Z,10Z,13Z,16Z)/18:1(9Z)) (SMP0661301)

Organism: Rattus norvegicus
Category: Metabolite Pathway / Metabolic
Propagated by homology from SMP0220768

Summary:
Cardiolipin (CL) is an important component of the inner mitochondrial membrane where it constitutes about 20% of the total lipid composition. It is essential for the optimal function of numerous enzymes that are involved in mitochondrial energy metabolism (Wikipedia). Cardiolipin biosynthesis occurs mainly in the mitochondria, but there also exists an alternative synthesis route for CDP-diacylglycerol that takes place in the endoplasmic reticulum. This second route may supplement this pathway. All membrane-localized enzymes are coloured dark green in the image. First, dihydroxyacetone phosphate (or glycerone phosphate) from glycolysis is used by the cytosolic enzyme glycerol-3-phosphate dehydrogenase [NAD(+)] to synthesize sn-glycerol 3-phosphate. Second, the mitochondrial outer membrane enzyme glycerol-3-phosphate acyltransferase esterifies an acyl-group to the sn-1 position of sn-glycerol 3-phosphate to form 1-acyl-sn-glycerol 3-phosphate (lysophosphatidic acid or LPA). Third, the enzyme 1-acyl-sn-glycerol-3-phosphate acyltransferase converts LPA into phosphatidic acid (PA or 1,2-diacyl-sn-glycerol 3-phosphate) by esterifying an acyl-group to the sn-2 position of the glycerol backbone. PA is then transferred to the inner mitochondrial membrane to continue cardiolipin synthesis. Fourth, magnesium-dependent phosphatidate cytidylyltransferase catalyzes the conversion of PA into CDP-diacylglycerol. Fifth, CDP-diacylglycerol--glycerol-3-phosphate 3-phosphatidyltransferase synthesizes phosphatidylglycerophosphate (PGP). Sixth, phosphatidylglycerophosphatase and protein-tyrosine phosphatase dephosphorylates PGP to form phosphatidylglycerol (PG). Last, cardiolipin synthase catalyzes the synthesis of cardiolipin by transferring a phosphatidyl group from a second CDP-diacylglycerol to PG. It requires a divalent metal cation cofactor.

References:
PMID 15057822, PMID 22673903, PMID 15489334, PMID 15632090